pseudo reaction in an organism or community that the file does not name
Subsystem of Model Exported from COBRA Toolbox (emilpaulitz/PCM), a genome-scale metabolic model of an organism or community that the file does not name. It holds 20 reactions.

1. PigmentPool (biomass) (PigmentPool)
   0.1305 beta-Carotene + [PR010401] Chlorophyll_a + 0.3212 [PR010401] Chlorophyll_b + 0.1 (3Z)-Phytochromobilin + 0.0112 Zeaxanthin + 0.0112 Antheraxanthin + 0.1497 Lutein + 0.0596 neoxanthin + 0.0112 Violaxanthin + 0.1 epsilon-Carotene + 0.1 7,8-Dihydro-beta-carotene => Pigments  (chloroplast)

2. BiomassRxn (biomass) (BiomassRxn)
   5 H2O, water + 10 Adenosine 5-triphosphate + 6 NADPH + 2.5 O2, oxygen + Glucose + 5 H+, proton + Lipid + NAD+ + Nucleotides lump metabolite + Secondary metabolites and precursors prod. in chloroplast + Pigments + Proteins + Starch, X+5 glucose units => 5 NADP+ + 10 Adenosine 5-diphosphate + 10 Orthophosphate  (chloroplast)

3. ProteinPool (biomass) (ProteinPool)
   0.301 L-Alanyl-tRNA + 0.225 L-Lysyl-tRNA + 0.377 L-Leucyl-tRNA + 0.262 L-Arginyl-tRNA(Arg) + 0.147 Glutaminyl-tRNA + 0.267 Glycyl-tRNA(Gly) + 0.094 L-Methionyl-tRNA + 0.341 L-Seryl-tRNA(Ser) + 0.257 L-Valyl-tRNA(Val) + 0.122 L-Prolyl-tRNA(Pro) + 0.105 L-Tyrosyl-tRNA(Tyr) + 0.209 L-Aspartyl-tRNA(Asp) + 0.252 L-Glutamyl-tRNA(Glu) + 0.094 L-Histidyl-tRNA(His) + 0.192 L-Threonyl-tRNA(Thr) + 0.073 L-Cysteinyl-tRNA(Cys) + 0.194 L-Isoleucyl-tRNA(Ile) + 0.162 L-Asparaginyl-tRNA(Asn) + 0.156 L-Phenylalanyl-tRNA(Phe) + 0.502 L-Tryptophanyl-tRNA(Trp) => 0.105 tRNA(Tyr) + 0.301 tRNA(Ala) + 0.262 tRNA(Arg) + 0.162 tRNA(Asn) + 0.209 tRNA(Asp) + 0.073 tRNA(Cys) + 0.147 tRNA(Gln) + 0.267 tRNA(Gly) + 0.094 tRNA(His) + 0.194 tRNA(Ile) + 0.377 tRNA(Leu) + 0.225 tRNA(Lys) + 0.094 tRNA(Met) + 0.156 tRNA(Phe) + 0.122 tRNA(Pro) + 0.341 tRNA(Ser) + 0.192 tRNA(Thr) + 0.502 tRNA(Trp) + 0.257 tRNA(Val) + Proteins + 0.252 tRNA(Glu)  (chloroplast)

4. ATP pyrophosphohydrolase (R00087), EC 3.1.4.1, 3.6.1.8, 3.6.1.9
   H2O, water + Adenosine 5-triphosphate + 0.448082 prot_standard => Adenosine 5-monophosphate + Diphosphate, Pyrophosphate + H+, proton  (chloroplast)

5. NADPH:NAD+ oxidoreductase (R00112), EC 1.6.1.1, 1.6.1.2, 1.6.1.3
   NADPH + NAD+ + 0.448082 prot_standard => NADH + NADP+  (chloroplast)

6. NADPH:NAD+ oxidoreductase (reversible) (R00112_REV), EC 1.6.1.1, 1.6.1.2, 1.6.1.3
   NADH + NADP+ + 0.448082 prot_standard => NADPH + NAD+  (chloroplast)

7. Convert general glucose to alpha-glucose (glc_a_conv_h)
   Glucose + 0.448082 prot_standard => alpha-D-Glucose  (chloroplast)

8. Convert general glucose to beta-glucose (glc_b_conv_h)
   Glucose + 0.448082 prot_standard => beta-D-Glucose  (chloroplast)

9. Pool for B6 vitamers (b6Pool)
   Pyridoxal phosphate + Pyridoxal + Pyridoxine + Pyridoxamine + Pyridoxine phosphate + Pyridoxamine phosphate => B6 vitamers  (chloroplast)

10. Pool for B6 vitamers (reversible) (b6Pool_REV)
   B6 vitamers => Pyridoxal phosphate + Pyridoxal + Pyridoxine + Pyridoxamine + Pyridoxine phosphate + Pyridoxamine phosphate  (chloroplast)

11. precursorPool (biomass) (precursorPool)
   B6 vitamers [chloroplast] + 0.1 FAD; Flavin adenine dinucleotide [chloroplast] + 0.1 Glutathione [chloroplast] + 0.1 FMN; Riboflavin-5-phosphate [chloroplast] + 0.1 5,6,7,8-Tetrahydrofolate [chloroplast] + 0.1 Riboflavin [cytosol] + 0.1 Geranyl_diphosphate [chloroplast] + 0.1 Geranylgeranyl_diphosphate [chloroplast] + 0.1 4-Aminobenzoate; p-ABA [cytosol] + 0.1 Isochorismate [cytosol] + 0.1 Thiamin monophosphate [chloroplast] + 0.1 Phylloquinone [chloroplast] + 0.1 alpha-Tocopherol [cytosol] + 0.1 Tetrahydropteroyltri-L-glutamate [chloroplast] + 0.1 S-Sulfo-L-cysteine [chloroplast] + 0.1 ent-Kaurene [cytosol] + 0.1 Strigol [cytosol] + 0.1 Plastoquinone-9 [chloroplast] + 0.1 Xanthoxin [cytosol] + 0.1 trans-Zeatin riboside [cytosol] + 0.1 Isoprene [chloroplast] + 0.1 Melatonin precursor export pseudo metabolite [chloroplast] => Secondary metabolites and precursors prod. in chloroplast [chloroplast]

12. precursorPool (biomass) (reversible) (precursorPool_REV)
   Secondary metabolites and precursors prod. in chloroplast [chloroplast] => B6 vitamers [chloroplast] + 0.1 FAD; Flavin adenine dinucleotide [chloroplast] + 0.1 Glutathione [chloroplast] + 0.1 FMN; Riboflavin-5-phosphate [chloroplast] + 0.1 5,6,7,8-Tetrahydrofolate [chloroplast] + 0.1 Riboflavin [cytosol] + 0.1 Geranyl_diphosphate [chloroplast] + 0.1 Geranylgeranyl_diphosphate [chloroplast] + 0.1 4-Aminobenzoate; p-ABA [cytosol] + 0.1 Isochorismate [cytosol] + 0.1 Thiamin monophosphate [chloroplast] + 0.1 Phylloquinone [chloroplast] + 0.1 alpha-Tocopherol [cytosol] + 0.1 Tetrahydropteroyltri-L-glutamate [chloroplast] + 0.1 S-Sulfo-L-cysteine [chloroplast] + 0.1 ent-Kaurene [cytosol] + 0.1 Strigol [cytosol] + 0.1 Plastoquinone-9 [chloroplast] + 0.1 Xanthoxin [cytosol] + 0.1 trans-Zeatin riboside [cytosol] + 0.1 Isoprene [chloroplast] + 0.1 Melatonin precursor export pseudo metabolite [chloroplast]

13. nucelotidePool (biomass) (nucleotidePool)
   0.31 dATP + 0.18 dGTP + 0.19 dCTP + 0.16 dTTP + 0.16 dUTP => Nucleotides lump metabolite  (chloroplast)

14. nucelotidePool (biomass) (reversible) (nucleotidePool_REV)
   Nucleotides lump metabolite => 0.31 dATP + 0.18 dGTP + 0.19 dCTP + 0.16 dTTP + 0.16 dUTP  (chloroplast)

15. Magnesium Exchange (t_ExMg)
   Magnesium_cation [cytosol] => Magnesium_cation [chloroplast]

16. Magnesium Exchange (reversible) (t_ExMg_REV)
   Magnesium_cation [chloroplast] => Magnesium_cation [cytosol]

Boundary reactions, chloroplast, leaves the system: H2O, water; H+, proton; beta-Ionone; (2E,4E,6E)-7-Hydroxy-4-methylhepta-2,4,6-trienal.